Fructose and mannose metabolism - Xylella fastidiosa subsp. fastidiosa GB514
KEGG pathway xff00051
Organism: Xylella fastidiosa subsp. fastidiosa GB514 (Prokaryotes > Bacteria > other Gammaproteobacteria > Xylella)
Projected from a reference pathway through KEGG orthologs, so not all of it need apply to this organism.
Class: Metabolism > Carbohydrate metabolism

[GDP-Man biosynthesis, Fru-6P => GDP-Man (module M01000, complete in this genome)]
1) D-Fructose 6-phosphate <=> D-Mannose 6-phosphate. D-Mannose 6-phosphate <=> D-Fructose 6-phosphate (R00772, EC 5.3.1.8). Catalysed by mannose-1-phosphate guanylyltransferase / mannose-6-phosphate isomerase: XFLM_06360.
2) D-Mannose 6-phosphate <=> D-Mannose 1-phosphate (R01818, EC 5.4.2.8). Catalysed by phosphomannomutase / phosphoglucomutase: XFLM_05885, XFLM_06365.
3) D-Mannose 1-phosphate => GDP-mannose. GTP + D-Mannose 1-phosphate <=> Diphosphate + GDP-mannose (R00885, EC 2.7.7.13). Catalysed by mannose-1-phosphate guanylyltransferase / mannose-6-phosphate isomerase: XFLM_06360.

[GDP-6-deoxy-Tal biosynthesis, GDP-Man => GDP-6-deoxy-Tal (module M01019, complete in this genome)]
1) GDP-mannose => GDP-4-dehydro-6-deoxy-D-mannose. GDP-mannose <=> GDP-4-dehydro-6-deoxy-D-mannose + H2O (R00888, EC 4.2.1.47). Catalysed by GDPmannose 4,6-dehydratase: XFLM_01940.
2) GDP-4-dehydro-6-deoxy-D-mannose => GDP-6-deoxy-D-talose. GDP-6-deoxy-D-talose + NAD+ <=> GDP-4-dehydro-6-deoxy-D-mannose + NADH + H+ (R03396, EC 1.1.1.135). Catalysed by GDP-6-deoxy-D-talose 4-dehydrogenase: XFLM_01935. Alternatively: GDP-6-deoxy-D-talose + NADP+ <=> GDP-4-dehydro-6-deoxy-D-mannose + NADPH + H+ (R03398, EC 1.1.1.135). Catalysed by GDP-6-deoxy-D-talose 4-dehydrogenase: XFLM_01935.

[Further reactions]
* D-Fructose => D-Fructose 6-phosphate. ATP + D-Fructose <=> ADP + D-Fructose 6-phosphate (R00760, EC 2.7.1.4). Catalysed by fructokinase: XFLM_11625.
* D-Fructose 6-phosphate => D-Fructose 1,6-bisphosphate. ATP + D-Fructose 6-phosphate <=> ADP + D-Fructose 1,6-bisphosphate (R00756, EC 2.7.1.11). Catalysed by ATP-dependent phosphofructokinase / diphosphate-dependent phosphofructokinase: XFLM_06420.
* D-Fructose 6-phosphate <=> D-Fructose 1,6-bisphosphate. Diphosphate + D-Fructose 6-phosphate <=> Orthophosphate + D-Fructose 1,6-bisphosphate (R00764, EC 2.7.1.90). Catalysed by ATP-dependent phosphofructokinase / diphosphate-dependent phosphofructokinase: XFLM_06420.
* D-Fructose 1,6-bisphosphate <=> D-Glyceraldehyde 3-phosphate. D-Fructose 1,6-bisphosphate <=> Glycerone phosphate + D-Glyceraldehyde 3-phosphate (R01068, EC 4.1.2.13). Catalysed by fructose-bisphosphate aldolase, class I: XFLM_03680.
* D-Glyceraldehyde 3-phosphate <=> Glycerone phosphate (R01015, EC 5.3.1.1). Catalysed by triosephosphate isomerase (TIM): tpiA (XFLM_06580).
* D-Fructose 1-phosphate <=> Glycerone phosphate + D-Glyceraldehyde (R02568, EC 4.1.2.13). Catalysed by fructose-bisphosphate aldolase, class I: XFLM_03680.
* D-Mannose => D-Mannose 6-phosphate. Protein N(pi)-phospho-L-histidine + D-Mannose <=> Protein histidine + D-Mannose 6-phosphate (R02630, EC 2.7.1.191). Catalysed by mannose PTS system EIIA component: XFLM_08725.

[Modules complete in this genome]
* GDP-Man biosynthesis, Fru-6P => GDP-Man (M01000)
* GDP-6-deoxy-Tal biosynthesis, GDP-Man => GDP-6-deoxy-Tal (M01019)
